Tetracycline biosynthesis in Neisseria meningitidis serogroup C / serotype 2a (strain ATCC 700532 / FAM18)
Subsystem of Path2Models BMID000000141443, a genome-scale metabolic model of Neisseria meningitidis serogroup C / serotype 2a (strain ATCC 700532 / FAM18). It holds 1 reaction and 4 genes.
The model assigns no subsystems; reactions are grouped by the KEGG pathway of their KEGG reaction, so a group may be only a fragment of its pathway. Arrows are two-way because the pipeline did not curate directions.

1. Acetyl-CoA:carbon-dioxide ligase (ADP-forming), EC 6.4.1.2
   H(+) + malonyl-CoA(5-) + ADP + phosphate <-> acetyl-CoA(4-) + ATP + bicarbonate  (intracellular)
   Genes: NMC0357 or NMC0358 or NMC0629 or NMC1078